Pyrimidine catabolism in Pseudomonas syringae
Subsystem of testNP (npalominos/unidad-de-investigacion-1), a genome-scale metabolic model of Pseudomonas syringae. It holds 3 reactions.
The model file names no subsystems; reactions are grouped by the subsystem or pathway that their identifiers have in BiGG, VMH, KEGG or MetaCyc, so a group may be only a fragment of its pathway.

1. dihydrouracil dehydrogenase NADP, EC 1.3.1.2
   H + Nicotinamide adenine dinucleotide phosphate reduced + Uracil <=> 5 6 dihydrouracil + NADP+  (cytosol)

2. b ureidopropionase, EC 3.5.1.6
   beta_Alanine + CO2 + Ammonium => N Carbamoyl beta alanine + H + H2O  (cytosol)

3. dihydropyrimidinase 5 6 dihydrouracil, EC 3.5.2.2
   N Carbamoyl beta alanine + H => 5 6 dihydrouracil + H2O  (cytosol)